reducedModel-iJO-EX_xyl-D(e)-anaerobic (zakandrewking/optSwap): Glutamate Metabolism
Organism: Escherichia coli str. K-12 substr. MG1655
5 reactions and 10 genes.

1. glutamine synthetase, EC 6.3.1.2
   ATP + L-Glutamate + Ammonium -> ADP + L-Glutamine + H+ + Phosphate  (cytosol)
   Genes: glnA or puuA

2. glutaminase, EC 1.4.1.13, 1.4.7.1, 3.5.1.2
   L-Glutamine + H2O -> L-Glutamate + Ammonium  (cytosol)
   Genes: pabB or glsA or glsB

3. Glutamate Decarboxylase, EC 4.1.1.15
   L-Glutamate + H+ -> 4-Aminobutanoate + CO2  (cytosol)
   Genes: gadA or gadB

4. glutamate dehydrogenase (NADP), EC 1.4.1.13, 1.4.1.3, 1.4.1.4
   L-Glutamate + H2O + NADP+ <-> 2-Oxoglutarate + H+ + NADPH + Ammonium  (cytosol)
   Genes: gdhA

5. glutamate synthase (NADPH), EC 1.4.1.13
   2-Oxoglutarate + L-Glutamine + H+ + NADPH -> 2 L-Glutamate + NADP+  (cytosol)
   Genes: gltB and gltD